# Starch and sucrose metabolism - Bacillus anthracis Sterne
KEGG pathway bat00500
Organism: Bacillus anthracis Sterne (Prokaryotes > Bacteria > Bacilli > Bacillus)
Genes are placed on KEGG's reference pathway by orthology. The organism may not use every step.
Class: Metabolism > Carbohydrate metabolism

[Glycogen biosynthesis, glucose-1P => glycogen/starch (module M00854, complete in this genome)]
Step 1: D-Glucose 1-phosphate => UDP-glucose. UTP + D-Glucose 1-phosphate <=> Diphosphate + UDP-glucose (R00289, EC 2.7.7.9). Catalysed by UTP--glucose-1-phosphate uridylyltransferase: BAS4789.
Step 2: UDP-glucose => Amylose. Reaction R00292. No gene is listed for this step.
Step 3: From the substrate of step 1: D-Glucose 1-phosphate => ADP-glucose. ATP + D-Glucose 1-phosphate <=> Diphosphate + ADP-glucose (R00948, EC 2.7.7.27). Catalysed by glucose-1-phosphate adenylyltransferase: BAS4759, BAS4760.
Step 4: ADP-glucose => Amylose. ADP-glucose + Amylose <=> ADP + Amylose (R02421, EC 2.4.1.21). Catalysed by starch synthase: BAS4758.
Step 5: Amylose <=> Starch (R02110, EC 2.4.1.18). Catalysed by 1,4-alpha-glucan branching enzyme: BAS4761.

[Glycogen degradation, glycogen => glucose-6P (module M00855, partly present)]
Step 1: Starch => D-Glucose 1-phosphate. Starch + Orthophosphate <=> Amylose + D-Glucose 1-phosphate (R02111, EC 2.4.1.1). Catalysed by glycogen phosphorylase: BAS4757; pullulanase: BAS4597, BAS2542.
Step 2: D-Glucose 1-phosphate <=> D-Glucose 6-phosphate (R08639, EC 5.4.2.2). Catalysed by phosphoglucomutase: BAS4790.

[Further reactions]
- D-Glucose => D-Glucose 6-phosphate. ATP + D-Glucose <=> ADP + D-Glucose 6-phosphate (R00299, EC 2.7.1.2). Catalysed by glucokinase: BAS4165.
- D-Glucose 6-phosphate <=> D-Fructose 6-phosphate (R00771, EC 5.3.1.9). Catalysed by glucose-6-phosphate isomerase: BAS4767.
- alpha,alpha'-Trehalose 6-phosphate => D-Glucose + D-Glucose 6-phosphate. H2O + alpha,alpha'-Trehalose 6-phosphate <=> D-Glucose + D-Glucose 6-phosphate (R00837, EC 3.2.1.93). Catalysed by trehalose-6-phosphate hydrolase: BAS0599.
- alpha,alpha-Trehalose => alpha,alpha'-Trehalose 6-phosphate. alpha,alpha-Trehalose + Protein N(pi)-phospho-L-histidine <=> alpha,alpha'-Trehalose 6-phosphate + Protein histidine (R02780, EC 2.7.1.201). Catalysed by sugar PTS system EIIA component: BAS5169; trehalose PTS system EIIBC or EIIBCA component: BAS0598.
- Cellobiose => 6-Phospho-beta-D-glucosyl-(1,4)-D-glucose. Protein N(pi)-phospho-L-histidine + Cellobiose <=> Protein histidine + 6-Phospho-beta-D-glucosyl-(1,4)-D-glucose (R11172, EC 2.7.1.205). Catalysed by cellobiose PTS system EIIA component: BAS0752, BAS5057, BAS5062; cellobiose PTS system EIIB component: BAS0753, BAS5059, BAS2290, BAS5064; cellobiose PTS system EIIC component: BAS0754, BAS5058, BAS2291, BAS5063.
- 6-Phospho-beta-D-glucosyl-(1,4)-D-glucose => D-Glucose 6-phosphate + D-Glucose. 6-Phospho-beta-D-glucosyl-(1,4)-D-glucose + H2O <=> D-Glucose + D-Glucose 6-phosphate (R00839, EC 3.2.1.86). Catalysed by 6-phospho-beta-glucosidase: BAS5056.
- Starch <=> Dextrin + Maltose (R02112, EC 3.2.1.1, 3.2.1.133). Catalysed by alpha-amylase: BAS3291; cyclomaltodextrinase / maltogenic alpha-amylase / neopullulanase: BAS3923.
- Maltose => D-Glucose. Maltose + H2O <=> 2 D-Glucose (R00028, EC 3.2.1.20). Catalysed by alpha-glucosidase: BAS0357.
- Maltose => Maltose 6'-phosphate. Protein N(pi)-phospho-L-histidine + Maltose <=> Protein histidine + Maltose 6'-phosphate (R04111, EC 2.7.1.208). Catalysed by sugar PTS system EIIA component: BAS5169; maltose PTS system EIICB or EIICBA component: BAS0358.
- Maltose 6'-phosphate => Maltose. Maltose 6'-phosphate + H2O <=> Maltose + Orthophosphate (R10486, EC 3.1.3.90). Catalysed by maltose 6'-phosphate phosphatase: BAS0359.
- Dextrin => D-Glucose. Dextrin + H2O <=> D-Glucose + Dextrin (R01791, EC 3.2.1.10). Catalysed by oligo-1,6-glucosidase: BAS3924.
- Cyclomaltodextrin => Maltodextrin. Cyclomaltodextrin + H2O <=> Maltodextrin (R03122, EC 3.2.1.54). Catalysed by cyclomaltodextrinase / maltogenic alpha-amylase / neopullulanase: BAS3923.
- Maltodextrin => Maltose. Maltodextrin + H2O <=> Maltose (R11262, EC 3.2.1.1, 3.2.1.133). Catalysed by alpha-amylase: BAS3291; cyclomaltodextrinase / maltogenic alpha-amylase / neopullulanase: BAS3923.
- Sucrose => D-Glucose + D-Fructose. Sucrose + H2O <=> D-Fructose + D-Glucose (R00801, EC 3.2.1.10, 3.2.1.20, 3.2.1.26). Catalysed by oligo-1,6-glucosidase: BAS3924; alpha-glucosidase: BAS0357; beta-fructofuranosidase: BAS0717.
- D-Fructose => D-Fructose 6-phosphate. ATP + D-Fructose <=> ADP + D-Fructose 6-phosphate (R00760, EC 2.7.1.4). Catalysed by fructokinase: BAS0716.
- Sucrose => Sucrose 6-phosphate. Sucrose + Protein N(pi)-phospho-L-histidine <=> Sucrose 6-phosphate + Protein histidine (R00811, EC 2.7.1.211). Catalysed by sucrose PTS system EIIBCA or EIIBC component: BAS0718, BAS0784.
- Sucrose 6-phosphate => D-Fructose + D-Glucose 6-phosphate. Sucrose 6-phosphate + H2O <=> D-Fructose + D-Glucose 6-phosphate (R03921, EC 3.2.1.26). Catalysed by beta-fructofuranosidase: BAS0717.
- Isomaltose => D-Glucose. Isomaltose + H2O <=> alpha-D-Glucose + D-Glucose (R01718, EC 3.2.1.10). Catalysed by oligo-1,6-glucosidase: BAS3924.

[Compounds on the reference map, across all species]
UDP-glucose; D-Glucose; D-Fructose 6-phosphate; Sucrose; D-Glucose 6-phosphate; D-Fructose; D-Glucose 1-phosphate; Cellobiose; Maltose; Isomaltose; Starch; Dextran; GDP-glucose; ADP-glucose; CDP-glucose; beta-D-Glucose 1-phosphate; alpha,alpha'-Trehalose 6-phosphate; Amylose; Dextrin; Cellulose; beta-D-Glucoside; 1,3-beta-D-Glucan; Cyclomaltodextrin; alpha,alpha-Trehalose; alpha-D-Glucose 1,6-bisphosphate; Levanbiose; Cellodextrin; Maltodextrin; Sucrose 6'-phosphate; Maltose 6'-phosphate; (2,1-beta-D-Fructosyl)n; 6-Phospho-beta-D-glucosyl-(1,4)-D-glucose; 3-Ketosucrose; Levan; 1-alpha-D-[(1->4)-alpha-D-Glucosyl](n-1)-alpha-D-glucopyranoside; Sucrose 6-phosphate; alpha-Maltose 1-phosphate

[Modules complete in this genome]
- Glycogen biosynthesis, glucose-1P => glycogen/starch (M00854)

[Related pathways]
- Glycolysis / Gluconeogenesis; Amino sugar and nucleotide sugar metabolism
